bin9.mdl (vicru93/Community-scale-metabolic-modelling-in-AD): Carbon fixation in photosynthetic organisms
Organism: an organism or community that the file does not name
3 reactions and 18 genes.
The model file names no subsystems; reactions are grouped by the subsystem or pathway that their identifiers have in BiGG, VMH, KEGG or MetaCyc, so a group may be only a fragment of its pathway.

- Sedoheptulose 1,7-bisphosphate <-> Glycerone-phosphate + D-Erythrose4-phosphate in the cytosol. Sedoheptulose 1,7-bisphosphate D-glyceraldehyde-3-phosphate-lyase (EC 4.1.2.-, 4.1.2.13), encoded by bin9_IDBA_re-assembly_contigs.fa_assembly.RAST.CDS.2023 and bin9_IDBA_re-assembly_contigs.fa_assembly.RAST.CDS.222_mRNA and bin9_IDBA_re-assembly_contigs.fa_assembly.RAST.CDS.743_mRNA and bin9_IDBA_re-assembly_contigs.fa_assembly.RAST.CDS.2023_mRNA and bin9_IDBA_re-assembly_contigs.fa_assembly.RAST.CDS.743 and bin9_IDBA_re-assembly_contigs.fa_assembly.RAST.CDS.222.
- D-fructose-6-phosphate + Glyceraldehyde3-phosphate <-> D-Xylulose5-phosphate + D-Erythrose4-phosphate in the cytosol. D-Fructose 6-phosphate:D-glyceraldehyde-3-phosphate glycolaldehyde transferase (EC 2.2.1.1), encoded by (bin9_IDBA_re-assembly_contigs.fa_assembly.RAST.CDS.618 and bin9_IDBA_re-assembly_contigs.fa_assembly.RAST.CDS.1450_mRNA and bin9_IDBA_re-assembly_contigs.fa_assembly.RAST.CDS.1450 and bin9_IDBA_re-assembly_contigs.fa_assembly.RAST.CDS.1479_mRNA and bin9_IDBA_re-assembly_contigs.fa_assembly.RAST.CDS.1479 and bin9_IDBA_re-assembly_contigs.fa_assembly.RAST.CDS.618_mRNA) or (bin9_IDBA_re-assembly_contigs.fa_assembly.RAST.CDS.1451_mRNA and bin9_IDBA_re-assembly_contigs.fa_assembly.RAST.CDS.617_mRNA and bin9_IDBA_re-assembly_contigs.fa_assembly.RAST.CDS.1451 and bin9_IDBA_re-assembly_contigs.fa_assembly.RAST.CDS.617 and bin9_IDBA_re-assembly_contigs.fa_assembly.RAST.CDS.1478 and bin9_IDBA_re-assembly_contigs.fa_assembly.RAST.CDS.1478_mRNA).
- H2O + Sedoheptulose 1,7-bisphosphate -> Phosphate + Sedoheptulose7-phosphate in the cytosol. Sedoheptulose 1,7-bisphosphate 1-phosphohydrolase (EC 3.1.3.37, 3.1.3.11), no gene assigned.

Genes: bin9_IDBA_re-assembly_contigs.fa_assembly.RAST.CDS.2023, bin9_IDBA_re-assembly_contigs.fa_assembly.RAST.CDS.222_mRNA, bin9_IDBA_re-assembly_contigs.fa_assembly.RAST.CDS.743_mRNA, bin9_IDBA_re-assembly_contigs.fa_assembly.RAST.CDS.2023_mRNA, bin9_IDBA_re-assembly_contigs.fa_assembly.RAST.CDS.743, bin9_IDBA_re-assembly_contigs.fa_assembly.RAST.CDS.222, bin9_IDBA_re-assembly_contigs.fa_assembly.RAST.CDS.618, bin9_IDBA_re-assembly_contigs.fa_assembly.RAST.CDS.1450_mRNA, bin9_IDBA_re-assembly_contigs.fa_assembly.RAST.CDS.1450, bin9_IDBA_re-assembly_contigs.fa_assembly.RAST.CDS.1479_mRNA, bin9_IDBA_re-assembly_contigs.fa_assembly.RAST.CDS.1479, bin9_IDBA_re-assembly_contigs.fa_assembly.RAST.CDS.618_mRNA, bin9_IDBA_re-assembly_contigs.fa_assembly.RAST.CDS.1451_mRNA, bin9_IDBA_re-assembly_contigs.fa_assembly.RAST.CDS.617_mRNA, bin9_IDBA_re-assembly_contigs.fa_assembly.RAST.CDS.1451, bin9_IDBA_re-assembly_contigs.fa_assembly.RAST.CDS.617, bin9_IDBA_re-assembly_contigs.fa_assembly.RAST.CDS.1478, bin9_IDBA_re-assembly_contigs.fa_assembly.RAST.CDS.1478_mRNA